One subsystem of Acidithiobacillus_caldus_ac_classic_2_SEED_model (wupeng1998/Acidithiobacillus-Ameehan), a genome-scale metabolic model of Acidithiobacillus caldus: 5 reactions and 7 genes.
The model file names no subsystems; reactions are grouped by the subsystem or pathway that their identifiers have in BiGG, VMH, KEGG or MetaCyc, so a group may be only a fragment of its pathway.

1. L cysteinylglycine dipeptidase, EC 3.4.11.1, 3.4.11.2, 3.4.11.23
   H2O + Cys-Gly ⇌ Glycine + L-Cysteine  (cytosol_0)
   Genes: fig|6666666.949559.peg.2043 or fig|6666666.949559.peg.1763 or fig|6666666.949559.peg.2309

2. gamma-L-Glutamyl-L-cysteine:glycine ligase (ADP-forming), EC 6.3.2.3
   ATP + Glycine + gamma-Glutamylcysteine → ADP + Phosphate + GSH + H+  (cytosol_0)
   Genes: fig|6666666.949559.peg.713

3. glutathione:NADP+ oxidoreductase, EC 1.6.4.2, 1.8.1.7
   NADP + 2 GSH ⇌ NADPH + H+ + Oxidized glutathione  (cytosol_0)
   Genes: fig|6666666.949559.peg.362

4. Thiosulfate:thiol sulfurtransferase, EC 2.8.1.3
   2 GSH + H2S2O3 ⇌ H+ + Sulfite + Oxidized glutathione + H2S  (cytosol_0)
   Genes: fig|6666666.949559.peg.2195

5. 5 oxo L proline amidohydrolase ATP hydrolysing, EC 3.5.2.9
   2 H2O + ATP + 5-Oxoproline → ADP + Phosphate + L-Glutamate + H+  (cytosol_0)
   Genes: fig|6666666.949559.peg.601

Genes: fig|6666666.949559.peg.713, fig|6666666.949559.peg.2043, fig|6666666.949559.peg.1763, fig|6666666.949559.peg.2309, fig|6666666.949559.peg.362, fig|6666666.949559.peg.601, fig|6666666.949559.peg.2195

Subsystem: Glutathione metabolism